Biosynthesis of cofactors - Roseovarius phycicola (part 1 of 2)
KEGG pathway rphc01240
Organism: Roseovarius phycicola (Prokaryotes > Bacteria > Alphaproteobacteria > Roseovarius)
Derived from the reference map by orthology, which does not show that the pathway is active here.
Only part of this genome's gene assignments is listed here.
Class: Pathway map

Pyrimidine ribonucleotide biosynthesis, UMP => UDP/UTP,CDP/CTP (module M00052, complete in this genome):
(1) UMP <=> UDP. ATP + UMP <=> ADP + UDP (R00158, EC 2.7.4.22). Catalysed by uridylate kinase: pyrH (RZ517_09895).
(2) UDP <=> UTP. ATP + UDP <=> ADP + UTP (R00156, EC 2.7.4.6). Catalysed by nucleoside-diphosphate kinase: ndk (RZ517_11440).
(3) UTP => CTP. ATP + UTP + Ammonia <=> ADP + Orthophosphate + CTP (R00571, EC 6.3.4.2). Catalysed by CTP synthase: RZ517_12635. Alternatively: ATP + UTP + L-Glutamine + H2O <=> ADP + Orthophosphate + CTP + L-Glutamate (R00573, EC 6.3.4.2). Catalysed by CTP synthase: RZ517_12635.
(4) CTP <=> CDP. ATP + CDP <=> ADP + CTP (R00570, EC 2.7.4.6). Catalysed by nucleoside-diphosphate kinase: ndk.

Molybdenum cofactor biosynthesis, GTP => molybdenum cofactor (module M00880, complete in this genome):
(1) GTP => (8S)-3',8-Cyclo-7,8-dihydroguanosine 5'-triphosphate. GTP + S-Adenosyl-L-methionine + Reduced acceptor <=> (8S)-3',8-Cyclo-7,8-dihydroguanosine 5'-triphosphate + 5'-Deoxyadenosine + L-Methionine + Acceptor (R09394, EC 4.1.99.22). Catalysed by GTP 3',8-cyclase: moaA (RZ517_12280).
(2) (8S)-3',8-Cyclo-7,8-dihydroguanosine 5'-triphosphate => Precursor Z. (8S)-3',8-Cyclo-7,8-dihydroguanosine 5'-triphosphate + H2O <=> Precursor Z + Diphosphate (R11372, EC 4.6.1.17). Catalysed by cyclic pyranopterin monophosphate synthase: moaC (RZ517_11240).
(3) Precursor Z => Molybdopterin. Precursor Z + 2 Thiocarboxy-[sulfur-carrier protein] <=> Molybdopterin + 2 Sulfur-carrier protein (R09395, EC 2.8.1.12). Catalysed by molybdopterin synthase catalytic subunit: RZ517_01750.
(4) Molybdopterin => Adenylated molybdopterin. ATP + Molybdopterin <=> Diphosphate + Adenylated molybdopterin (R09726, EC 2.7.7.75). Catalysed by molybdopterin adenylyltransferase: moaB (RZ517_16360).
(5) Adenylated molybdopterin => Molybdoenzyme molybdenum cofactor. Adenylated molybdopterin + Molybdate <=> Molybdoenzyme molybdenum cofactor + AMP + H2O (R09735, EC 2.10.1.1). Catalysed by molybdopterin molybdotransferase: glp (RZ517_03220), glp (RZ517_11245).

Adenine ribonucleotide biosynthesis, IMP => ADP,ATP (module M00049, complete in this genome):
(1) IMP => N6-(1,2-Dicarboxyethyl)-AMP. GTP + IMP + L-Aspartate <=> GDP + Orthophosphate + N6-(1,2-Dicarboxyethyl)-AMP (R01135, EC 6.3.4.4). Catalysed by adenylosuccinate synthase: RZ517_12615.
(2) N6-(1,2-Dicarboxyethyl)-AMP => AMP. N6-(1,2-Dicarboxyethyl)-AMP <=> Fumarate + AMP (R01083, EC 4.3.2.2). Catalysed by adenylosuccinate lyase: purB (RZ517_11675).
(3) AMP => ADP. ATP + AMP <=> 2 ADP (R00127, EC 2.7.4.3). Catalysed by adenylate kinase: RZ517_15545.
(4) ADP => ATP. ATP + NDP <=> ADP + Nucleoside triphosphate (R00331, EC 2.7.4.6). Catalysed by nucleoside-diphosphate kinase: ndk.

C1-unit interconversion, prokaryotes (module M00140, complete in this genome):
(1) Tetrahydrofolate => 5,10-Methylenetetrahydrofolate. 5,10-Methylenetetrahydrofolate + Glycine + H2O <=> Tetrahydrofolate + L-Serine (R00945, EC 2.1.2.1). Catalysed by glycine hydroxymethyltransferase: RZ517_01335, glyA (RZ517_14375).
(2) 5,10-Methylenetetrahydrofolate <=> 5,10-Methenyltetrahydrofolate. 5,10-Methylenetetrahydrofolate + NADP+ <=> 5,10-Methenyltetrahydrofolate + NADPH (R01220, EC 1.5.1.5). Catalysed by methylenetetrahydrofolate dehydrogenase (NADP+) / methenyltetrahydrofolate cyclohydrolase: folD (RZ517_14605).
(3) 5,10-Methenyltetrahydrofolate <=> 10-Formyltetrahydrofolate. 5,10-Methenyltetrahydrofolate + H2O <=> 10-Formyltetrahydrofolate + H+ (R01655, EC 3.5.4.9). Catalysed by methylenetetrahydrofolate dehydrogenase (NADP+) / methenyltetrahydrofolate cyclohydrolase: folD.
(4) 10-Formyltetrahydrofolate => Tetrahydrofolate. Tetrahydrofolate + Formate + ATP <=> ADP + Orthophosphate + 10-Formyltetrahydrofolate (R00943, EC 6.3.4.3). Catalysed by formate--tetrahydrofolate ligase: RZ517_14610.

Lipoic acid biosynthesis, plants and bacteria, octanoyl-ACP => dihydrolipoyl-E2/H (module M00881, complete in this genome):
(1) Octanoyl-[acp] => [Lipoyl-carrier protein E2]-N6-octanoyl-L-lysine. Octanoyl-[acp] + Lipoyl-carrier protein E2 <=> [Lipoyl-carrier protein E2]-N6-octanoyl-L-lysine + Acyl-carrier protein (R12427, EC 2.3.1.181). Catalysed by lipoyl(octanoyl) transferase: lipB (RZ517_06960).
(2) [Lipoyl-carrier protein E2]-N6-octanoyl-L-lysine => Enzyme N6-(dihydrolipoyl)lysine. [Lipoyl-carrier protein E2]-N6-octanoyl-L-lysine + [Fe-S] cluster scaffold protein carrying a [4Fe-4S]2+ cluster + 2 S-Adenosyl-L-methionine + 2 Reduced [2Fe-2S] ferredoxin + 8 H+ <=> Enzyme N6-(dihydrolipoyl)lysine + [Fe-S] cluster scaffold protein + 2 Hydrogen sulfide + 4 Fe2+ + 2 L-Methionine + 2 5'-Deoxyadenosine + 2 Oxidized [2Fe-2S] ferredoxin (R12423, EC 2.8.1.8). Catalysed by lipoyl synthase: lipA (RZ517_10130).
(3) From the substrate of step 1: Octanoyl-[acp] => [Glycine cleavage system H]-N6-octanoyl-L-lysine. Octanoyl-[acp] + Glycine cleavage system H <=> [Glycine cleavage system H]-N6-octanoyl-L-lysine + Acyl-carrier protein (R12428, EC 2.3.1.181). Catalysed by lipoyl(octanoyl) transferase: lipB.
(4) [Glycine cleavage system H]-N6-octanoyl-L-lysine => Dihydrolipoylprotein. [Glycine cleavage system H]-N6-octanoyl-L-lysine + [Fe-S] cluster scaffold protein carrying a [4Fe-4S]2+ cluster + 2 S-Adenosyl-L-methionine + 2 Reduced [2Fe-2S] ferredoxin + 8 H+ <=> Dihydrolipoylprotein + [Fe-S] cluster scaffold protein + 2 Hydrogen sulfide + 4 Fe2+ + 2 L-Methionine + 2 5'-Deoxyadenosine + 2 Oxidized [2Fe-2S] ferredoxin (R12424, EC 2.8.1.8). Catalysed by lipoyl synthase: lipA.

Glutathione biosynthesis, glutamate => glutathione (module M00118, complete in this genome):
(1) L-Glutamate => gamma-L-Glutamyl-L-cysteine. ATP + L-Glutamate + L-Cysteine <=> ADP + Orthophosphate + gamma-L-Glutamyl-L-cysteine (R00894, EC 6.3.2.2). Catalysed by glutamate---cysteine ligase: RZ517_16315.
(2) gamma-L-Glutamyl-L-cysteine => Glutathione. ATP + gamma-L-Glutamyl-L-cysteine + Glycine <=> ADP + Orthophosphate + Glutathione (R00497, EC 6.3.2.3). Catalysed by glutathione synthase: gshB (RZ517_17085).

Cobalamin biosynthesis, anaerobic, uroporphyrinogen III => sirohydrochlorin => cobyrinate a,c-diamide (module M00924, partly present):
(1) Uroporphyrinogen III => Precorrin 2. 2 S-Adenosyl-L-methionine + Uroporphyrinogen III <=> 2 S-Adenosyl-L-homocysteine + Precorrin 2 (R03194, EC 2.1.1.107). Catalysed by uroporphyrin-III C-methyltransferase / precorrin-2 dehydrogenase / sirohydrochlorin ferrochelatase: cysG (RZ517_08895); uroporphyrin-III C-methyltransferase: cobA (RZ517_08690), cobA (RZ517_09265).
(2) Precorrin 2 => Sirohydrochlorin. Precorrin 2 + NAD+ <=> Sirohydrochlorin + NADH + H+ (R03947, EC 1.3.1.76). Catalysed by uroporphyrin-III C-methyltransferase / precorrin-2 dehydrogenase / sirohydrochlorin ferrochelatase: cysG.
(3) Sirohydrochlorin => Cobalt-sirohydrochlorin. Sirohydrochlorin + Cobalt ion <=> Cobalt-sirohydrochlorin + 2 H+ (R05807, EC 4.99.1.3). Catalysed by sirohydrochlorin cobaltochelatase: RZ517_04600.
(4) Cobalt-sirohydrochlorin => Cobalt-factor III. Cobalt-sirohydrochlorin + S-Adenosyl-L-methionine <=> Cobalt-factor III + S-Adenosyl-L-homocysteine (R05808, EC 2.1.1.151). Catalysed by precorrin-2/cobalt-factor-2 C20-methyltransferase: cobI (RZ517_04615).
(5) Cobalt-factor III => Cobalt-precorrin 4. S-Adenosyl-L-methionine + Cobalt-factor III + Reduced acceptor <=> S-Adenosyl-L-homocysteine + Cobalt-precorrin 4 + Acceptor (R11580, EC 2.1.1.272). Catalysed by cobalt-precorrin 5A hydrolase / cobalt-factor III methyltransferase / precorrin-3B C17-methyltransferase: cobJ (RZ517_04620).
(6) Cobalt-precorrin 4 => Cobalt-precorrin 5A. Cobalt-precorrin 4 + S-Adenosyl-L-methionine <=> Cobalt-precorrin 5A + S-Adenosyl-L-homocysteine (R05810, EC 2.1.1.271). Catalysed by precorrin-4/cobalt-precorrin-4 C11-methyltransferase: cobM (RZ517_04630).
(7) Cobalt-precorrin 5A => Cobalt-precorrin 5B. Cobalt-precorrin 5A + H2O <=> Cobalt-precorrin 5B + Acetaldehyde (R07772, EC 3.7.1.12). Catalysed by cobalt-precorrin 5A hydrolase / cobalt-factor III methyltransferase / precorrin-3B C17-methyltransferase: cobJ.
(8) Cobalt-precorrin 5B => Cobalt-precorrin 6. Cobalt-precorrin 5B + S-Adenosyl-L-methionine <=> Cobalt-precorrin 6 + S-Adenosyl-L-homocysteine (R07773, EC 2.1.1.195). Catalysed by cobalt-precorrin-5B (C1)-methyltransferase: RZ517_08695.
(9) Cobalt-precorrin 6 => Cobalt-dihydro-precorrin 6. Cobalt-precorrin 6 + NADH + H+ <=> Cobalt-dihydro-precorrin 6 + NAD+ (R05812, EC 1.3.1.106). Catalysed by precorrin-6A/cobalt-precorrin-6A reductase: RZ517_08700.
(10) Cobalt-dihydro-precorrin 6 => Cobalt-precorrin 7. Cobalt-dihydro-precorrin 6 + S-Adenosyl-L-methionine <=> Cobalt-precorrin 7 + S-Adenosyl-L-homocysteine + CO2 (R07774, EC 2.1.1.196). Catalysed by precorrin-6B C5,15-methyltransferase / cobalt-precorrin-6B C5,C15-methyltransferase: cbiE (RZ517_04610).
(11) Cobalt-precorrin 7 => Cobalt-precorrin 8. Cobalt-precorrin 7 + S-Adenosyl-L-methionine <=> Cobalt-precorrin 8 + S-Adenosyl-L-homocysteine (R07775, EC 2.1.1.289). Catalysed by precorrin-6B C5,15-methyltransferase / cobalt-precorrin-6B C5,C15-methyltransferase: cbiE.
(12) Cobalt-precorrin 8 <=> Cobyrinate (R05814, EC 5.4.99.60). Catalysed by precorrin-8X/cobalt-precorrin-8 methylmutase: RZ517_04605.
(13) Cobyrinate => Cob(II)yrinate a,c diamide. Cobyrinate + 2 L-Glutamine + 2 ATP + 2 H2O <=> Cob(II)yrinate a,c diamide + 2 L-Glutamate + 2 ADP + 2 Orthophosphate (R05815, EC 6.3.5.11). Catalysed by cobyrinic acid a,c-diamide synthase: RZ517_08685.

Heme biosynthesis, plants and bacteria, glutamate => heme (module M00121, partly present):
(1) L-Glutamate => L-Glutamyl-tRNA(Glu). tRNA(Glu) + L-Glutamate + ATP <=> L-Glutamyl-tRNA(Glu) + Diphosphate + AMP (R05578, EC 6.1.1.17). Catalysed by glutamyl-tRNA synthetase: gltX (RZ517_11260), gltX (RZ517_15145).
(2) L-Glutamyl-tRNA(Glu) => (S)-4-Amino-5-oxopentanoate. Reaction R04109.
(3) (S)-4-Amino-5-oxopentanoate => 5-Aminolevulinate. Reaction R02272.
(4) 5-Aminolevulinate => Porphobilinogen. 2 5-Aminolevulinate <=> Porphobilinogen + 2 H2O (R00036, EC 4.2.1.24). Catalysed by porphobilinogen synthase: hemB (RZ517_10595).
(5) Porphobilinogen => Hydroxymethylbilane. 4 Porphobilinogen + H2O <=> Hydroxymethylbilane + 4 Ammonia (R00084, EC 2.5.1.61). Catalysed by hydroxymethylbilane synthase: hemC (RZ517_16435).
(6) Hydroxymethylbilane => Uroporphyrinogen III. Hydroxymethylbilane <=> Uroporphyrinogen III + H2O (R03165, EC 4.2.1.75). Catalysed by uroporphyrinogen-III synthase: RZ517_01105.
(7) Uroporphyrinogen III => Coproporphyrinogen III. Uroporphyrinogen III <=> Coproporphyrinogen III + 4 CO2 (R03197, EC 4.1.1.37). Catalysed by uroporphyrinogen decarboxylase: hemE (RZ517_16440).
(8) Coproporphyrinogen III => Protoporphyrinogen IX. Coproporphyrinogen III + Oxygen <=> Protoporphyrinogen IX + 2 CO2 + 2 H2O (R03220, EC 1.3.3.3). Catalysed by coproporphyrinogen III oxidase: hemF (RZ517_03770). Alternatively: Coproporphyrinogen III + 2 S-Adenosyl-L-methionine <=> Protoporphyrinogen IX + 2 CO2 + 2 L-Methionine + 2 5'-Deoxyadenosine (R06895, EC 1.3.98.3). Catalysed by oxygen-independent coproporphyrinogen III oxidase: hemN (RZ517_16700).
(9) Protoporphyrinogen IX => Protoporphyrin. Protoporphyrinogen IX + 3 Acceptor <=> Protoporphyrin + 3 Reduced acceptor (R12605, EC 1.3.99.-). Catalysed by protoporphyrinogen IX oxidase: hemJ (RZ517_00865).
(10) Protoporphyrin => Heme. Protoporphyrin + Fe2+ <=> Heme + 2 H+ (R00310, EC 4.98.1.1). Catalysed by protoporphyrin/coproporphyrin ferrochelatase: hemH (RZ517_00695).

Cobalamin biosynthesis, cobyrinate a,c-diamide => cobalamin (module M00122, partly present):
(1) Cob(II)yrinate a,c diamide => Adenosyl cobyrinate a,c diamide. 2 ATP + 2 Cob(II)yrinate a,c diamide + [Reduced NADPH---hemoprotein reductase] <=> 2 Triphosphate + 2 Adenosyl cobyrinate a,c diamide + [Oxidized NADPH---hemoprotein reductase] (R12184, EC 2.5.1.17). Catalysed by cob(I)alamin adenosyltransferase: RZ517_16010; cob(I)alamin adenosyltransferase: cobO (RZ517_16540).
(2) Adenosyl cobyrinate a,c diamide => Adenosyl cobyrinate hexaamide. Adenosyl cobyrinate a,c diamide + 4 L-Glutamine + 4 ATP + 4 H2O <=> Adenosyl cobyrinate hexaamide + 4 L-Glutamate + 4 Orthophosphate + 4 ADP (R05225, EC 6.3.5.10). Catalysed by adenosylcobyric acid synthase: RZ517_06060.
(3) Adenosyl cobyrinate hexaamide => Adenosyl cobinamide. ATP + Adenosyl cobyrinate hexaamide + (R)-1-Aminopropan-2-ol <=> ADP + Orthophosphate + Adenosyl cobinamide (R07302, EC 6.3.1.10). Catalysed by adenosylcobinamide-phosphate synthase: cbiB (RZ517_16485).
(4) Adenosyl cobinamide => Adenosyl cobinamide phosphate. Adenosyl cobinamide + ATP <=> Adenosyl cobinamide phosphate + ADP (R05221, EC 2.7.1.156). Catalysed by adenosylcobinamide kinase / adenosylcobinamide-phosphate guanylyltransferase: cobU (RZ517_17060). Alternatively: Adenosyl cobinamide + GTP <=> Adenosyl cobinamide phosphate + GDP (R06558, EC 2.7.1.156). Catalysed by adenosylcobinamide kinase / adenosylcobinamide-phosphate guanylyltransferase: cobU.
Alternative to steps 3-4: Adenosyl cobyrinate hexaamide => Adenosyl cobinamide phosphate. Adenosyl cobyrinate hexaamide + D-1-Aminopropan-2-ol O-phosphate + ATP <=> Adenosyl cobinamide phosphate + ADP + Orthophosphate (R06529, EC 6.3.1.10). Catalysed by adenosylcobinamide-phosphate synthase: cbiB.
(5) Adenosyl cobinamide phosphate => Adenosine-GDP-cobinamide. Adenosyl cobinamide phosphate + GTP <=> Adenosine-GDP-cobinamide + Diphosphate (R05222, EC 2.7.7.62). Catalysed by adenosylcobinamide kinase / adenosylcobinamide-phosphate guanylyltransferase: cobU.
(6) New starting compound: Dimethylbenzimidazole => N1-(5-Phospho-alpha-D-ribosyl)-5,6-dimethylbenzimidazole. Nicotinate D-ribonucleotide + Dimethylbenzimidazole <=> Nicotinate + N1-(5-Phospho-alpha-D-ribosyl)-5,6-dimethylbenzimidazole + H+ (R04148, EC 2.4.2.21). Catalysed by nicotinate-nucleotide--dimethylbenzimidazole phosphoribosyltransferase: cobT (RZ517_06700).
(7) N1-(5-Phospho-alpha-D-ribosyl)-5,6-dimethylbenzimidazole => alpha-Ribazole. Reaction R04594.
(8) Adenosine-GDP-cobinamide + alpha-Ribazole => Cobamide coenzyme. Cobamide coenzyme + GMP <=> Adenosine-GDP-cobinamide + alpha-Ribazole (R05223, EC 2.7.8.26). Catalysed by adenosylcobinamide-GDP ribazoletransferase: RZ517_06695.

Cobalamin biosynthesis, aerobic, uroporphyrinogen III => precorrin 2 => cobyrinate a,c-diamide (module M00925, partly present):
(1) Uroporphyrinogen III => Precorrin 2. Reaction R03194 (cysG, cobA), as in step 1 of module M00924.
(2) Precorrin 2 => Precorrin 3A. S-Adenosyl-L-methionine + Precorrin 2 <=> S-Adenosyl-L-homocysteine + Precorrin 3A + H+ (R03948, EC 2.1.1.130). Catalysed by precorrin-2/cobalt-factor-2 C20-methyltransferase: cobI.
(3) Precorrin 3A => Precorrin 3B. Reaction R05217.
(4) Precorrin 3B => Precorrin 4. S-Adenosyl-L-methionine + Precorrin 3B <=> S-Adenosyl-L-homocysteine + Precorrin 4 (R05180, EC 2.1.1.131). Catalysed by cobalt-precorrin 5A hydrolase / cobalt-factor III methyltransferase / precorrin-3B C17-methyltransferase: cobJ.
(5) Precorrin 4 => Precorrin 5. S-Adenosyl-L-methionine + Precorrin 4 <=> S-Adenosyl-L-homocysteine + Precorrin 5 (R05181, EC 2.1.1.133). Catalysed by precorrin-4/cobalt-precorrin-4 C11-methyltransferase: cobM.
(6) Precorrin 5 => Precorrin 6X. Reaction R05219.
(7) Precorrin 6X => Precorrin 6Y. Precorrin 6Y + NADP+ <=> Precorrin 6X + NADPH + H+ (R05150, EC 1.3.1.54). Catalysed by precorrin-6A/cobalt-precorrin-6A reductase: RZ517_08700.
(8) Precorrin 6Y => Precorrin 8X. 2 S-Adenosyl-L-methionine + Precorrin 6Y <=> 2 S-Adenosyl-L-homocysteine + Precorrin 8X + CO2 (R05149, EC 2.1.1.132). Catalysed by precorrin-6B C5,15-methyltransferase / cobalt-precorrin-6B C5,C15-methyltransferase: cbiE.
(9) Precorrin 8X <=> Hydrogenobyrinate (R05177, EC 5.4.99.61). Catalysed by precorrin-8X/cobalt-precorrin-8 methylmutase: RZ517_04605.
(10) Hydrogenobyrinate => Hydrogenobyrinate a,c diamide. Hydrogenobyrinate + 2 L-Glutamine + 2 ATP + 2 H2O <=> Hydrogenobyrinate a,c diamide + 2 Orthophosphate + 2 L-Glutamate + 2 ADP (R05224, EC 6.3.5.9). Catalysed by cobyrinic acid a,c-diamide synthase: RZ517_08685.
(11) Hydrogenobyrinate a,c diamide => Cob(II)yrinate a,c diamide. Hydrogenobyrinate a,c diamide + Cobalt ion + ATP + H2O <=> Cob(II)yrinate a,c diamide + Orthophosphate + ADP + H+ (R05227, EC 6.6.1.2). Catalysed by cobaltochelatase CobN: cobN (RZ517_16530); cobaltochelatase CobS: cobS (RZ517_12330); cobaltochelatase CobT: cobT (RZ517_12340).

Pimeloyl-ACP biosynthesis, BioC-BioH pathway, malonyl-ACP => pimeloyl-ACP (module M00572, partly present):
(1) Malonyl-[acyl-carrier protein] => Malonyl-[acp] methyl ester. Reaction R09543.
(2) Malonyl-[acp] methyl ester => 3-Ketoglutaryl-[acp] methyl ester. Malonyl-[acp] methyl ester + Malonyl-[acyl-carrier protein] <=> 3-Ketoglutaryl-[acp] methyl ester + CO2 + Acyl-carrier protein (R10115, EC 2.3.1.179, 2.3.1.41). Catalysed by 3-oxoacyl-[acyl-carrier-protein] synthase I: fabB (RZ517_13215); 3-oxoacyl-[acyl-carrier-protein] synthase II: fabF (RZ517_08475).
(3) 3-Ketoglutaryl-[acp] methyl ester => 3-Hydroxyglutaryl-[acp] methyl ester. 3-Ketoglutaryl-[acp] methyl ester + NADPH + H+ <=> 3-Hydroxyglutaryl-[acp] methyl ester + NADP+ (R10116, EC 1.1.1.100). Catalysed by 3-oxoacyl-[acyl-carrier protein] reductase: RZ517_04195, fabG (RZ517_04770), RZ517_11985.
(4) 3-Hydroxyglutaryl-[acp] methyl ester => Enoylglutaryl-[acp] methyl ester. 3-Hydroxyglutaryl-[acp] methyl ester <=> Enoylglutaryl-[acp] methyl ester + H2O (R10117, EC 4.2.1.59). Catalysed by 3-hydroxyacyl-[acyl-carrier-protein] dehydratase: fabZ (RZ517_09940).
(5) Enoylglutaryl-[acp] methyl ester => Glutaryl-[acp] methyl ester. Enoylglutaryl-[acp] methyl ester + NADPH + H+ <=> Glutaryl-[acp] methyl ester + NADP+ (R10118, EC 1.3.1.10). Catalysed by enoyl-[acyl-carrier protein] reductase I: fabI (RZ517_11170), RZ517_13210.
(6) Glutaryl-[acp] methyl ester => 3-Ketopimeloyl-[acp] methyl ester. Glutaryl-[acp] methyl ester + Malonyl-[acyl-carrier protein] <=> 3-Ketopimeloyl-[acp] methyl ester + CO2 + Acyl-carrier protein (R10119, EC 2.3.1.179, 2.3.1.41). Catalysed by 3-oxoacyl-[acyl-carrier-protein] synthase I: fabB; 3-oxoacyl-[acyl-carrier-protein] synthase II: fabF.
(7) 3-Ketopimeloyl-[acp] methyl ester => 3-Hydroxypimeloyl-[acp] methyl ester. 3-Ketopimeloyl-[acp] methyl ester + NADPH + H+ <=> 3-Hydroxypimeloyl-[acp] methyl ester + NADP+ (R10120, EC 1.1.1.100). Catalysed by 3-oxoacyl-[acyl-carrier protein] reductase: RZ517_04195, fabG, RZ517_11985.
(8) 3-Hydroxypimeloyl-[acp] methyl ester => Enoylpimeloyl-[acp] methyl ester. 3-Hydroxypimeloyl-[acp] methyl ester <=> Enoylpimeloyl-[acp] methyl ester + H2O (R10121, EC 4.2.1.59). Catalysed by 3-hydroxyacyl-[acyl-carrier-protein] dehydratase: fabZ.
(9) Enoylpimeloyl-[acp] methyl ester => Pimeloyl-[acyl-carrier protein] methyl ester. Enoylpimeloyl-[acp] methyl ester + NADPH + H+ <=> Pimeloyl-[acyl-carrier protein] methyl ester + NADP+ (R10122, EC 1.3.1.10). Catalysed by enoyl-[acyl-carrier protein] reductase I: fabI, RZ517_13210.
(10) Pimeloyl-[acyl-carrier protein] methyl ester => Pimeloyl-[acyl-carrier protein]. Reaction R09725.
